One subsystem of EMBL GEMs Leptotrichia wadei DSM 19758, a genome-scale metabolic model of Leptotrichia wadei DSM 19758: 4 reactions and 2 genes.
The model file names no subsystems; reactions are grouped by the subsystem or pathway that their identifiers have in BiGG, VMH, KEGG or MetaCyc, so a group may be only a fragment of its pathway.

1. Fatty acid biosynthesis (n-C20:0)
   3 H+ + Malonyl-[acyl-carrier protein] + 2 NADPH + Octadecanoyl-ACP (n-C18:0ACP) -> Acyl carrier protein + CO2 + H2O + 2 NADP+ + Eicosanoyl-ACP (n-C20:0)  (cytosol)

2. B-ketoacyl synthetase (octadecanoate), EC 2.3.1.41
   Acetyl-CoA + 23 H+ + 8 Malonyl-CoA + 16 NADPH -> 8 CO2 + 9 CoA + 7 H2O + 16 NADP+ + Octadecanoate (n-C18:0)  (cytosol)
   Genes: fabF [WP_018498049_1] and FVE73_RS02985 [WP_018499828_1]

3. B-ketoacyl synthetase (n-C18:1)
   Acetyl-CoA + 22 H+ + 8 Malonyl-CoA + 15 NADPH -> 8 CO2 + 9 CoA + 7 H2O + 15 NADP+ + Octadecenoate (n-C18:1)  (cytosol)
   Genes: fabF [WP_018498049_1] and FVE73_RS02985 [WP_018499828_1]

4. B-ketoacyl synthetase (n-C16:1)
   Acetyl-CoA + 19 H+ + 7 Malonyl-CoA + 13 NADPH -> 7 CO2 + 8 CoA + 6 H2O + Hexadecenoate (n-C16:1) + 13 NADP+  (cytosol)
   Genes: fabF [WP_018498049_1] and FVE73_RS02985 [WP_018499828_1]

Subsystem: Fatty acid synthesis